AGORA2 Enterococcus faecalis UAA902: Inositol phosphate metabolism
Organism: Enterococcus faecalis UAA902
9 reactions and 6 genes.

- Water + 1D-myo-inositol 1-phosphate(2-) → myo-inositol + hydrogenphosphate in the cytosol. Myo-Inositol 1-Phosphatase (EC 3.1.3.25), encoded by SCG_RS13745.
- myo-inositol + Nicotinamide adenine dinucleotide → 2-Inosose + proton + Nicotinamide adenine dinucleotide - reduced in the cytosol. inositol 2 dehydrogenase (EC 1.1.1.18), encoded by SCG_RS13210.
- 2-Inosose → D-2,3-Diketo 4-deoxy-epi-inositol + Water in the cytosol. 2-Inosose dehydratase (EC 4.2.1.44), encoded by SCG_RS13205.
- D-2,3-Diketo 4-deoxy-epi-inositol + Water → 2-deoxy-5-keto-D-gluconic acid + proton in the cytosol. D-2,3-Diketo 4-deoxy-epi-inositol dehydratase (EC 3.7.1), encoded by SCG_RS13230.
- 5-Deoxy glucuronic acid ⇌ 2-deoxy-5-keto-D-gluconic acid in the cytosol. 5-deoxy-glucuronate isomerase (EC 5.3.1.-) (EC 5.3.1.30), encoded by SCG_RS13225.
- ATP + 2-deoxy-5-keto-D-gluconic acid → ADP + 6-phosphonato-5-dehydro-2-deoxy-D-gluconate(3-) + proton in the cytosol. 2-Deoxy-5-Keto-D-gluconate kinase (EC 2.7.1.92), encoded by SCG_RS13235 and SCG_RS13225.
- D-2,3-Diketo 4-deoxy-epi-inositol + Water → 5-Deoxy glucuronic acid + proton in the cytosol. D-2,3-Dikety 4-deoxy-epi-inisitol dehydratase (EC 3.7.1.22), encoded by SCG_RS13230.
- Water + 1D-myo-inositol 3-phosphate(2-) → myo-inositol + hydrogenphosphate in the cytosol. Myo-Inositol 3-Phosphatase (EC 3.1.3.25), encoded by SCG_RS13745.
- Water + 1D-myo-inositol 4-phosphate(2-) → myo-inositol + hydrogenphosphate in the cytosol. Myo-Inositol 4-Phosphatase (EC 3.1.3.25), encoded by SCG_RS13745.

Genes: SCG_RS13205, SCG_RS13225, SCG_RS13235, SCG_RS13230, SCG_RS13210, SCG_RS13745